A KEGG organism pathway
Organism: Actinomyces capricornis (Prokaryotes > Bacteria > Actinomycetota > Actinomyces)
The steps and any description are KEGG's general ones. This genome's genes are matched to them by orthology.

Reaction sequence 1:
1) D-Fructose 6-phosphate => D-Glucosamine 6-phosphate. L-Glutamine + D-Fructose 6-phosphate <=> L-Glutamate + D-Glucosamine 6-phosphate (R00768, EC 2.6.1.16). Catalysed by glutamine---fructose-6-phosphate transaminase (isomerizing): glmS (MANAM107_17050).
2) D-Glucosamine 6-phosphate => alpha-D-Glucosamine 1-phosphate. alpha-D-Glucosamine 1-phosphate <=> D-Glucosamine 6-phosphate (R02060, EC 5.4.2.10). Catalysed by phosphoglucosamine mutase: glmM (MANAM107_17010).
3) alpha-D-Glucosamine 1-phosphate => N-Acetyl-alpha-D-glucosamine 1-phosphate. Acetyl-CoA + alpha-D-Glucosamine 1-phosphate <=> CoA + N-Acetyl-alpha-D-glucosamine 1-phosphate (R05332, EC 2.3.1.157). Catalysed by bifunctional UDP-N-acetylglucosamine pyrophosphorylase / glucosamine-1-phosphate N-acetyltransferase: MANAM107_07660.
4) N-Acetyl-alpha-D-glucosamine 1-phosphate => UDP-N-acetyl-alpha-D-glucosamine. UTP + N-Acetyl-alpha-D-glucosamine 1-phosphate <=> Diphosphate + UDP-N-acetyl-alpha-D-glucosamine (R00416, EC 2.7.7.23). Catalysed by bifunctional UDP-N-acetylglucosamine pyrophosphorylase / glucosamine-1-phosphate N-acetyltransferase: MANAM107_07660.
5) UDP-N-acetyl-alpha-D-glucosamine => UDP-N-acetyl-3-(1-carboxyvinyl)-D-glucosamine. Phosphoenolpyruvate + UDP-N-acetyl-alpha-D-glucosamine <=> UDP-N-acetyl-3-(1-carboxyvinyl)-D-glucosamine + Orthophosphate (R00660, EC 2.5.1.7). Catalysed by UDP-N-acetylglucosamine 1-carboxyvinyltransferase: murA (MANAM107_20480).
6) UDP-N-acetyl-3-(1-carboxyvinyl)-D-glucosamine => UDP-N-acetylmuramate. UDP-N-acetylmuramate + NAD+ <=> UDP-N-acetyl-3-(1-carboxyvinyl)-D-glucosamine + NADH + H+ (R03191, EC 1.3.1.98). Catalysed by UDP-N-acetylmuramate dehydrogenase: murB (MANAM107_16270). Alternatively: UDP-N-acetylmuramate + NADP+ <=> UDP-N-acetyl-3-(1-carboxyvinyl)-D-glucosamine + NADPH + H+ (R03192, EC 1.3.1.98). Catalysed by UDP-N-acetylmuramate dehydrogenase: murB.

Reaction sequence 2:
1) alpha-D-Glucose => alpha-D-Glucose 6-phosphate. ATP + alpha-D-Glucose <=> ADP + alpha-D-Glucose 6-phosphate (R01786, EC 2.7.1.2). Catalysed by glucokinase: MANAM107_19660, MANAM107_20930. Alternatively: Polyphosphate + alpha-D-Glucose <=> Polyphosphate + alpha-D-Glucose 6-phosphate (R02189, EC 2.7.1.63). Catalysed by polyphosphate glucokinase: MANAM107_16970, ppgK (MANAM107_25780).
2) alpha-D-Glucose 6-phosphate => D-Glucose 1-phosphate. D-Glucose 1-phosphate <=> alpha-D-Glucose 6-phosphate (R00959, EC 5.4.2.2). Catalysed by phosphoglucomutase: MANAM107_10070.
3) D-Glucose 1-phosphate => UDP-glucose. UTP + D-Glucose 1-phosphate <=> Diphosphate + UDP-glucose (R00289, EC 2.7.7.9). Catalysed by UTP--glucose-1-phosphate uridylyltransferase: MANAM107_23110.

Reaction sequence 3:
1) D-Glucose 1-phosphate => dTDP-glucose. dTTP + D-Glucose 1-phosphate <=> Diphosphate + dTDP-glucose (R02328, EC 2.7.7.24). Catalysed by glucose-1-phosphate thymidylyltransferase: rmlA (MANAM107_05040).
2) dTDP-glucose => dTDP-4-oxo-6-deoxy-D-glucose. dTDP-glucose <=> dTDP-4-oxo-6-deoxy-D-glucose + H2O (R06513, EC 4.2.1.46). Catalysed by dTDP-glucose 4,6-dehydratase: MANAM107_05290.
3) dTDP-4-oxo-6-deoxy-D-glucose <=> dTDP-4-dehydro-beta-L-rhamnose (R06514, EC 5.1.3.13). Catalysed by dTDP-4-dehydrorhamnose 3,5-epimerase/reductase: MANAM107_05170.
4) dTDP-4-dehydro-beta-L-rhamnose => dTDP-L-rhamnose. dTDP-L-rhamnose + NADP+ <=> dTDP-4-dehydro-beta-L-rhamnose + NADPH + H+ (R02777, EC 1.1.1.133). Catalysed by dTDP-4-dehydrorhamnose 3,5-epimerase/reductase: MANAM107_05170.

Reaction sequence 4:
1) D-Fructose 6-phosphate <=> D-Mannose 6-phosphate. D-Mannose 6-phosphate <=> D-Fructose 6-phosphate (R00772, EC 5.3.1.8). Catalysed by mannose-6-phosphate isomerase: MANAM107_05030.
2) D-Mannose 6-phosphate <=> D-Mannose 1-phosphate (R01818, EC 5.4.2.8). Catalysed by phosphomannomutase: MANAM107_18520.
3) D-Mannose 1-phosphate => GDP-mannose. GTP + D-Mannose 1-phosphate <=> Diphosphate + GDP-mannose (R00885, EC 2.7.7.13). Catalysed by mannose-1-phosphate guanylyltransferase: MANAM107_18140.

Further reactions:
  UDP-2-acetamido-3-amino-2,3-dideoxy-alpha-D-glucuronate => UDP-2,3-diacetamido-2,3-dideoxy-alpha-D-glucuronate. Acetyl-CoA + UDP-2-acetamido-3-amino-2,3-dideoxy-alpha-D-glucuronate <=> CoA + UDP-2,3-diacetamido-2,3-dideoxy-alpha-D-glucuronate (R10100, EC 2.3.1.201). Catalysed by UDP-2-acetamido-3-amino-2,3-dideoxy-glucuronate N-acetyltransferase: MANAM107_05430.
  UDP-glucose => UDP-glucuronate. UDP-glucose + H2O + 2 NAD+ <=> UDP-glucuronate + 2 NADH + 2 H+ (R00286, EC 1.1.1.22). Catalysed by UDPglucose 6-dehydrogenase: MANAM107_20830.
  alpha-D-Galactose => alpha-D-Galactose 1-phosphate. ATP + alpha-D-Galactose <=> ADP + alpha-D-Galactose 1-phosphate (R01092, EC 2.7.1.6). Catalysed by galactokinase: galK (MANAM107_18100).
  UDP-N-acetyl-alpha-D-glucosamine <=> UDP-N-acetyl-D-mannosamine (R00420, EC 5.1.3.14). Catalysed by UDP-N-acetylglucosamine 2-epimerase (non-hydrolysing): MANAM107_00860, MANAM107_05380, MANAM107_19150.
  UDP-glucose <=> UDP-alpha-D-galactose (R00291, EC 5.1.3.2). Catalysed by UDP-glucose 4-epimerase: galE (MANAM107_05510).
  D-Glucose 1-phosphate => ADP-glucose. ATP + D-Glucose 1-phosphate <=> Diphosphate + ADP-glucose (R00948, EC 2.7.7.27). Catalysed by glucose-1-phosphate adenylyltransferase: glgC (MANAM107_21890).
  alpha-D-Glucose 6-phosphate <=> D-Fructose 6-phosphate (R13199, EC 5.3.1.9). Catalysed by glucose-6-phosphate isomerase: gpi (MANAM107_24940).
  D-Fructose => D-Fructose 6-phosphate. ATP + D-Fructose <=> ADP + D-Fructose 6-phosphate (R00760, EC 2.7.1.4). Catalysed by fructokinase: MANAM107_07100.

The pathway described above: Biosynthesis of nucleotide sugars - Actinomyces capricornis
KEGG pathway acap01250
Class: Pathway map

Modules complete in this genome:
  UDP-Glc biosynthesis, Glc => UDP-Glc (M00549)
  dTDP-L-Rha biosynthesis, Glc-1P => dTDP-L-Rha (M00793)
  UDP-GlcNAc biosynthesis, prokaryotes, Fru-6P => UDP-GlcNAc (M00909)
  UDP-MurNAc biosynthesis, Fru-6P => UDP-MurNAc (M00995)
  GDP-Man biosynthesis, Fru-6P => GDP-Man (M01000)
